6D02 (sirno/niche_expansion_data): Cysteine Metabolism
Organism: an organism or community that the file does not name
13 reactions and 33 genes.
The model file names no subsystems; reactions are grouped by the subsystem or pathway that their identifiers have in BiGG, VMH, KEGG or MetaCyc, so a group may be only a fragment of its pathway.

- Cys-Gly + H2O => L-Cysteine + Glycine in the cytosol. Alanyl aminopeptidase (cys-gly) (EC 3.4.13.18), encoded by SEED_fig_226_8_peg_1248 or SEED_fig_226_8_peg_1450 or SEED_fig_226_8_peg_1803 or SEED_fig_226_8_peg_229 or SEED_fig_226_8_peg_256 or SEED_fig_226_8_peg_3481.
- O-Acetyl-L-serine + Reduced thioredoxin + Thiosulfate <=> Acetate + L-Cysteine + H+ + Sulfite + Oxidized thioredoxin in the cytosol. Cysteine synthase  Thiosulfate (EC 2.5.1.47, 2.5.1.49, 4.2.99.8), no gene assigned.
- L-Cysteine + H2O => Hydrogen sulfide + Ammonium + Pyruvate in the cytosol. Cysteine Desulfhydrase (EC 4.4.1.8), encoded by SEED_fig_226_8_peg_1570 or SEED_fig_226_8_peg_2398 or SEED_fig_226_8_peg_3431 or SEED_fig_226_8_peg_874.
- O-Acetyl-L-serine + Hydrogen sulfide => Acetate + L-Cysteine + H+ in the cytosol. Cysteine synthase (EC 2.5.1.65), encoded by SEED_fig_226_8_peg_1025 or SEED_fig_226_8_peg_2600.
- L-Cysteine => L-Alanine + Sulfur in the cytosol. Cysteine desulfurase, encoded by SEED_fig_226_8_peg_256.
- 5 H+ + 3 NADPH + Sulfite => 3 H2O + Hydrogen sulfide + 3 NADP+ in the cytosol. Sulfite reductase  NADPH2 (EC 1.8.1.2), encoded by SEED_fig_226_8_peg_1915 or (SEED_fig_226_8_peg_884 and SEED_fig_226_8_peg_885).
- ATP + GTP + H2O + Sulfate => Adenosine 5'-phosphosulfate + GDP + Phosphate + Diphosphate in the cytosol. Sulfate adenyltransferase (EC 2.7.7.4), encoded by SEED_fig_226_8_peg_3076 or (SEED_fig_226_8_peg_1677 and SEED_fig_226_8_peg_1678) or (SEED_fig_226_8_peg_889 and SEED_fig_226_8_peg_890).
- Adenosine 5'-phosphosulfate + ATP => ADP + H+ + 3'-Phosphoadenylyl sulfate in the cytosol. Adenylyl-sulfate kinase (EC 2.7.1.25), encoded by SEED_fig_226_8_peg_1659 or SEED_fig_226_8_peg_1680 or SEED_fig_226_8_peg_892.
- 3'-Phosphoadenylyl sulfate + Reduced thioredoxin => 2 H+ + Adenosine 3',5'-bisphosphate + Sulfite + Oxidized thioredoxin in the cytosol. Phosphoadenylyl-sulfate reductase (thioredoxin) (EC 1.8.4.8), encoded by SEED_fig_226_8_peg_3045 or SEED_fig_226_8_peg_886 or (SEED_fig_226_8_peg_2882 and SEED_fig_226_8_peg_886) or (SEED_fig_226_8_peg_3045 and SEED_fig_226_8_peg_886).
- H2O + Adenosine 3',5'-bisphosphate => AMP + Phosphate in the cytosol. 3',5'-bisphosphate nucleotidase (EC 3.1.3.7), encoded by SEED_fig_226_8_peg_2855 or SEED_fig_226_8_peg_893.
- Glutaredoxin (reduced) + 3'-Phosphoadenylyl sulfate => Glutaredoxin (oxidized) + 2 H+ + Adenosine 3',5'-bisphosphate + Sulfite in the cytosol. Phosphoadenylyl-sulfate reductase (glutaredoxin) (EC 1.8.4.8), encoded by SEED_fig_226_8_peg_3093 or SEED_fig_226_8_peg_3205 or SEED_fig_226_8_peg_886 or (SEED_fig_226_8_peg_3093 and SEED_fig_226_8_peg_886) or (SEED_fig_226_8_peg_3205 and SEED_fig_226_8_peg_886).
- Acetyl-CoA + L-Serine <=> O-Acetyl-L-serine + CoA in the cytosol. Serine O-acetyltransferase (EC 2.3.1.30), encoded by SEED_fig_226_8_peg_1644 or SEED_fig_226_8_peg_213.
- O-Acetyl-L-serine + Thiosulfate => Acetate + S-Sulfo-L-cysteine in the cytosol. O-acetyl-L-serine sulfhydrylase (EC 2.5.1.47), encoded by SEED_fig_226_8_peg_2272.